Citrate cycle (TCA cycle) in Kosmotoga olearia (strain TBF 19.5.1)
Subsystem of Path2Models BMID000000140326, a genome-scale metabolic model of Kosmotoga olearia (strain TBF 19.5.1). It holds 21 reactions and 33 genes.
The model assigns no subsystems; reactions are grouped by the KEGG pathway of their KEGG reaction, so a group may be only a fragment of its pathway. Arrows are two-way because the pipeline did not curate directions.

1. oxalosuccinate carboxy-lyase (2-oxoglutarate-forming), EC 1.1.1.41, 1.1.1.42, 4.1.1.-
   H(+) + oxalatosuccinate(3-) <=> CO(2) + 2-oxoglutarate  (intracellular)
   Genes: Kole_1227 or MetaCyc_GHRV_1255_MONOMER

2. 2-oxoglutarate:ferredoxin oxidoreductase (decarboxylating), EC 1.2.7.3
   2 H(+) + CO(2) + 2 reduced ferredoxin + succinyl-CoA(5-) <=> CoA + 2 oxidized ferredoxin + 2-oxoglutarate  (intracellular)
   Genes: Kole_0319 or Kole_0320 or Kole_1740 or Kole_1741 or Kole_2136 or Kole_2137 or Kole_2158 or Kole_2159 or Kole_2160 or Kole_2161 or Kole_1390

3. Isocitrate:NAD+ oxidoreductase (decarboxylating), EC 1.1.1.286, 1.1.1.41
   NAD(+) + isocitrate(3-) <=> NADH(2-) + CO(2) + 2-oxoglutarate  (intracellular)
   Genes: Kole_1227

4. R00621, EC 1.2.4.2
   2 H(+) + 2-oxoglutarate + Thiamine diphosphate <=> CO(2) + 3-Carboxy-1-hydroxypropyl-ThPP  (intracellular)
   Genes: Kole_0319 or Kole_0320 or Kole_1390 or Kole_1740 or Kole_1741 or Kole_2136 or Kole_2137 or Kole_2158 or Kole_2159 or Kole_2160 or Kole_2161

5. R03316, EC 1.2.4.2
   [Dihydrolipoyllysine-residue succinyltransferase] S-succinyldihydrolipoyllysine + Thiamine diphosphate <=> 3-Carboxy-1-hydroxypropyl-ThPP + Enzyme N6-(lipoyl)lysine  (intracellular)
   Genes: Kole_0319 or Kole_0320 or Kole_1390 or Kole_1740 or Kole_1741 or Kole_2136 or Kole_2137 or Kole_2158 or Kole_2159 or Kole_2160 or Kole_2161

6. enzyme N6-(dihydrolipoyl)lysine:NAD+ oxidoreductase, EC 1.8.1.4
   H(+) + NADH(2-) + Enzyme N6-(lipoyl)lysine <=> dihydrolipoylprotein + NAD(+)  (intracellular)
   Genes: Kole_1390 or Kole_0319 or Kole_0320 or Kole_1740 or Kole_1741 or Kole_2136 or Kole_2137 or Kole_2158 or Kole_2159 or Kole_2160 or Kole_2161 or Kole_0379 or Kole_0380 or Kole_0381 or Kole_0382

7. succinyl-CoA:enzyme N6-(dihydrolipoyl)lysine S-succinyltransferase, EC 2.3.1.61
   dihydrolipoylprotein + succinyl-CoA(5-) <=> CoA + [Dihydrolipoyllysine-residue succinyltransferase] S-succinyldihydrolipoyllysine  (intracellular)
   Genes: Kole_0319 or Kole_0320 or Kole_1390 or Kole_1740 or Kole_1741 or Kole_2136 or Kole_2137 or Kole_2158 or Kole_2159 or Kole_2160 or Kole_2161

8. acetyl-CoA:enzyme N6-(dihydrolipoyl)lysine S-acetyltransferase, EC 2.3.1.12
   dihydrolipoylprotein + acetyl-CoA(4-) <=> CoA + [Dihydrolipoyllysine-residue acetyltransferase] S-acetyldihydrolipoyllysine  (intracellular)
   Genes: Kole_1390 or Kole_0379 or Kole_0380 or Kole_0381 or Kole_0382

9. R03270, EC 1.2.4.1
   H(+) + [Dihydrolipoyllysine-residue acetyltransferase] S-acetyldihydrolipoyllysine + Thiamine diphosphate <=> 2-Hydroxyethyl-ThPP + Enzyme N6-(lipoyl)lysine  (intracellular)
   Genes: Kole_1390 or Kole_0379 or Kole_0380 or Kole_0381 or Kole_0382

10. pyruvate:thiamin diphosphate acetaldehydetransferase (decarboxylating), EC 1.2.4.1, 2.2.1.6, 4.1.1.1
   H(+) + H(+) + pyruvate + Thiamine diphosphate <=> CO(2) + 2-Hydroxyethyl-ThPP  (intracellular)
   Genes: Kole_1390 or Kole_0379 or Kole_0380 or Kole_0381 or Kole_0382

11. ATP:oxaloacetate carboxy-lyase (transphosphorylating;phosphoenolpyruvate-forming), EC 4.1.1.49
   CO(2) + ADP + phosphoenolpyruvate <=> ATP + oxaloacetate  (intracellular)
   Genes: Kole_0847 or MetaCyc_GHRV_869_MONOMER

12. acetyl-CoA:oxaloacetate C-acetyltransferase (thioester-hydrolysing), EC 2.3.3.1, 2.3.3.3, 4.1.3.7
   H2O + acetyl-CoA(4-) + oxaloacetate <=> H(+) + CoA + citrate  (intracellular)
   Genes: Kole_1230 or MetaCyc_GHRV_1258_MONOMER

13. acetyl-CoA:oxaloacetate C-acetyltransferase [(pro-S)-carboxymethyl-forming, ADP-phosphorylating], EC 2.3.3.8, 4.1.3.6
   CoA + citrate + ATP <=> acetyl-CoA(4-) + oxaloacetate + ADP + phosphate  (intracellular)
   Genes: Kole_1230

14. pyruvate:ferredoxin 2-oxidoreductase (CoA-acetylating), EC 1.2.7.-, 1.2.7.1
   H(+) + CO(2) + reduced ferredoxin + acetyl-CoA(4-) <=> CoA + oxidized ferredoxin + pyruvate  (intracellular)
   Genes: Kole_0379 or Kole_0380 or Kole_0381 or Kole_0382 or Kole_1390 or MetaCyc_GHRV_329_MONOMER or MetaCyc_GHRV_395_MONOMER or MetaCyc_GHRV_396_MONOMER or MetaCyc_GHRV_2190_MONOMER or MetaCyc_GHRV_2212_MONOMER

15. Pyruvate:carbon-dioxide ligase (ADP-forming), EC 6.4.1.1
   pyruvate + ATP + bicarbonate <=> H(+) + oxaloacetate + ADP + phosphate  (intracellular)
   Genes: Kole_1395 or Kole_1742

16. GTP:oxaloacetate carboxy-lyase (adding GTP;phosphoenolpyruvate-forming), EC 4.1.1.32
   H(+) + oxaloacetate + GTP <=> CO(2) + GDP(2-) + phosphoenolpyruvate  (intracellular)
   Genes: Kole_0847

17. ITP:oxaloacetate carboxy-lyase (adding ITP; phosphoenolpyruvate-forming), EC 4.1.1.32, 4.1.1.49
   H(+) + CO(2) + phosphoenolpyruvate + IDP <=> ITP(3-) + oxaloacetate  (intracellular)
   Genes: Kole_0847

18. (S)-malate:NAD+ oxidoreductase, EC 1.1.1.299, 1.1.1.37, 1.1.1.38
   H(+) + NADH(2-) + oxaloacetate <=> NAD(+) + (S)-malate  (intracellular)
   Genes: MetaCyc_GHRV_955_MONOMER

19. (S)-malate hydro-lyase (fumarate-forming), EC 4.2.1.2
   H2O + fumarate(2-) <=> (S)-malate  (intracellular)
   Genes: Kole_2093 or Kole_2094 or MetaCyc_GHRV_415_MONOMER

20. citrate hydro-lyase (cis-aconitate-forming), EC 4.2.1.3, 4.2.1.4
   H2O + cis-aconitate(3-) <=> citrate  (intracellular)
   Genes: MetaCyc_GHRV_1257_MONOMER

21. Isocitrate:NADP+ oxidoreductase, EC 1.1.1.42
   H(+) + oxalatosuccinate(3-) + NADPH <=> NADP(+) + isocitrate(3-)  (intracellular)
   Genes: Kole_1227